AGORA2 Enterobacter aerogenes FGI35: Tryptophan metabolism
Organism: Enterobacter aerogenes FGI35
17 reactions and 32 genes.

1. 5-Hydroxy-L-Tryptophan Decarboxy-Lyase (5HLTDL), EC 4.1.1.28
   5-hydroxy-L-tryptophan + H+ => CO2 + Serotonin  (cytosol)
   Genes: ppc [WP_015368915.1] or ENTAE_RS0100355
   MetaNetX MNXR95078

2. 5-Hydroxyindoleacetaldehyde:Oxygen Oxidoreductase (5HOXINDACTO2OX), EC 1.2.3.1
   (5-hydroxyindol-3-yl)acetaldehyde + H2O + O2 => 5-Hydroxyindoleacetate + Hydrogen peroxide + H+  (cytosol)
   Genes: WP_020079018.1
   MetaNetX MNXR95080

3. 5-Hydroxykynurenamine Decarboxy-Lyase (5HXKYNDCL), EC 4.1.1.28
   5-hydroxykynurenine + H+ => 5-Hydroxykynurenamine + CO2  (cytosol)
   Genes: ENTAE_RS0100355 or ppc [WP_015368915.1]
   MetaNetX MNXR279

4. Acetyl Coenzyme A C-Acetyltransferase (ACACT1r), EC 2.3.1.9
   2 Acetyl-CoA <=> Acetoacetyl-CoA + CoA  (cytosol)
   Genes: (ENTAE_RS0100450 or WP_020078224.1 or ENTAE_RS0114925 or WP_015368838.1 or ENTAE_RS0107895) or (ENTAE_RS0107895 or ENTAE_RS0114280 or WP_020079028.1 or I6L72_RS19325 [WP_015369905.1] or ENTAE_RS0111625 or WP_015366342.1 or ENTAE_RS0100450 or WP_020078965.1 or ENTAE_RS0114925)
   Rhea 21039; KEGG R00238; MetaNetX MNXR95194

5. anthranilate synthase (ANS), EC 4.1.3.27
   chorismate + L-glutamine => anthranilate + L-glutamate + H+ + Pyruvate  (cytosol)
   Genes: 685445.4.2152_2_5.peg or 685445.4.2153_1.peg
   MetaNetX MNXR32743

6. anthranilate phosphoribosyltransferase (ANPRT), EC 2.4.2.18
   anthranilate + 5-Phospho-alpha-D-ribose 1-diphosphate => Diphosphate + N-(5-Phospho-D-ribosyl)anthranilate  (cytosol)
   Genes: 685445.4.2152_2_5.peg
   MetaNetX MNXR68365

7. phosphoribosylanthranilate isomerase (PRAI), EC 5.3.1.24
   N-(5-Phospho-D-ribosyl)anthranilate <=> 1-(2-Carboxyphenylamino)-1-deoxy-D-ribulose 5-phosphate  (cytosol)
   Genes: 685445.4.2151_9_6.peg
   MetaNetX MNXR4422

8. indole-3-glycerol-phosphate synthase (IGPS), EC 4.1.1.48
   1-(2-Carboxyphenylamino)-1-deoxy-D-ribulose 5-phosphate + H+ => C-(3-Indolyl)-glycerol 3-phosphate + CO2 + H2O  (cytosol)
   Genes: 685445.4.2151_9_6.peg
   MetaNetX MNXR3091

9. tryptophan synthase (indoleglycerol phosphate) (TRPS1), EC 4.2.1.20
   C-(3-Indolyl)-glycerol 3-phosphate + L-serine => Glyceraldehyde 3-phosphate + H2O + L-tryptophan  (cytosol)
   Genes: 685445.4.2149_10.peg or 685445.4.2150_11.peg
   MetaNetX MNXR7565

10. (1S,2R)-1-C-(indol-3-yl)glycerol 3-phosphate (TRPS3r), EC 4.2.1.20
   C-(3-Indolyl)-glycerol 3-phosphate <=> Glyceraldehyde 3-phosphate + Indole  (cytosol)
   Genes: (ENTAE_RS0110975 and ENTAE_RS0110970) or ENTAE_RS0120260
   MetaNetX MNXR9546

11. tryptophan synthase (indole) (TRPS2), EC 4.2.1.122, 4.2.1.20
   Indole + L-serine => H2O + L-tryptophan  (cytosol)
   Genes: (ENTAE_RS0110975 and ENTAE_RS0110970) or ENTAE_RS0120260

12. L-Tryptophan Decarboxy-Lyase (LTDCL), EC 4.1.1.28
   H+ + L-tryptophan => CO2 + Tryptamine  (cytosol)
   Genes: ENTAE_RS0100355 or ppc [WP_015368915.1]
   Rhea 30342; KEGG R00685; MetaNetX MNXR101250

13. anthranilate synthase 2 (ANS2), EC 4.1.3.27
   chorismate + Ammonium => anthranilate + H2O + H+ + Pyruvate  (cytosol)
   Genes: ENTAE_RS0110990 and ENTAE_RS0110985
   MetaNetX MNXR81688

14. 5-(2-Formylethyl)-4,6-dihydroxypicolinate: NADP+ Oxidoreductase (FEDHPNTOR)
   5-(beta-Formylethyl)-4,6-dihydroxypicolinate + H2O + NADP+ <=> 5-(beta-Carboxyethyl)-4,6-dihydroxypicolinate + 2 H+ + NADPH  (cytosol)
   Genes: WP_020077776.1 or ENTAE_RS0102650 or I6L72_RS16820 [WP_015365551.1]

15. 5-(2-Formylethyl)-4,6-dihydroxypicolinate: NAD+ Oxidoreductase (FEDHPOR)
   5-(beta-Formylethyl)-4,6-dihydroxypicolinate + H2O + NAD+ <=> 5-(beta-Carboxyethyl)-4,6-dihydroxypicolinate + 2 H+ + NADH  (cytosol)
   Genes: I6L72_RS16820 [WP_015365551.1] or ENTAE_RS0102650 or WP_020077776.1

16. Catalase (HMR_4227), EC 1.11.1.6
   2 3-hydroxyanthranilate + 4 O2 => Cinnavalininate + 2 Hydrogen peroxide + 4 H+ + 2 superoxide  (cytosol)
   Genes: ENTAE_RS0112480 or ENTAE_RS0105390 or ENTAE_RS0110885 or WP_020077996.1
   KEGG R02670

17. Picolinic Acid Decarboxylase (PCLAD), EC 4.1.1.45
   cis,cis-2-amino-3-(3-oxoprop-1-enyl)but-2-enedioate + H+ => 2-aminomuconate 6-semialdehyde(1-) + CO2  (cytosol)
   Genes: pckA [WP_015703667.1]
   Rhea 16560; KEGG R04323; MetaNetX MNXR102410